Pathway: Porphyrin metabolism - Haloferax volcanii wsp1
KEGG pathway hale00860
Organism: Haloferax volcanii wsp1 (Prokaryotes > Archaea > Methanobacteriota > Haloferax)
Genes are placed on KEGG's reference pathway by orthology. The organism may not use every step.
Class: Metabolism > Metabolism of cofactors and vitamins

[Heme biosynthesis, archaea, siroheme => heme (module M00847, complete in this genome)]
1. Siroheme => 12,18-Didecarboxysiroheme. Siroheme <=> 12,18-Didecarboxysiroheme + 2 CO2 (R12000, EC 4.1.1.111). Catalysed by siroheme decarboxylase: G3A49_14565, G3A49_14780.
2. 12,18-Didecarboxysiroheme <=> Fe-coproporphyrin III (R12001). Catalysed by Fe-coproporphyrin III synthase: G3A49_08825.
3. Fe-coproporphyrin III => Heme. Fe-coproporphyrin III + 2 S-Adenosyl-L-methionine <=> Heme + 2 CO2 + 2 5'-Deoxyadenosine + 2 L-Methionine (R12002, EC 1.3.98.6). Catalysed by AdoMet-dependent heme synthase: G3A49_14145. Alternatively: Fe-coproporphyrin III + 2 Hydrogen peroxide <=> Heme + 2 CO2 + 4 H2O (R11522, EC 1.3.98.5). Catalysed by hydrogen peroxide-dependent heme synthase: G3A49_12355.

[Cobalamin biosynthesis, anaerobic, uroporphyrinogen III => sirohydrochlorin => cobyrinate a,c-diamide (module M00924, partly present)]
1. Uroporphyrinogen III => Precorrin 2. 2 S-Adenosyl-L-methionine + Uroporphyrinogen III <=> 2 S-Adenosyl-L-homocysteine + Precorrin 2 (R03194, EC 2.1.1.107). Catalysed by uroporphyrin-III C-methyltransferase: cobA (G3A49_00760).
2. Precorrin 2 => Sirohydrochlorin. Precorrin 2 + NAD+ <=> Sirohydrochlorin + NADH + H+ (R03947, EC 1.3.1.76). Catalysed by precorrin-2 dehydrogenase: G3A49_14775.
3. Sirohydrochlorin => Cobalt-sirohydrochlorin. Sirohydrochlorin + Cobalt ion <=> Cobalt-sirohydrochlorin + 2 H+ (R05807, EC 4.99.1.3). Catalysed by sirohydrochlorin cobaltochelatase: G3A49_06915, G3A49_08860.
4. Cobalt-sirohydrochlorin => Cobalt-factor III. Cobalt-sirohydrochlorin + S-Adenosyl-L-methionine <=> Cobalt-factor III + S-Adenosyl-L-homocysteine (R05808, EC 2.1.1.151). Catalysed by precorrin-2/cobalt-factor-2 C20-methyltransferase: G3A49_06880.
5. Cobalt-factor III => Cobalt-precorrin 4. S-Adenosyl-L-methionine + Cobalt-factor III + Reduced acceptor <=> S-Adenosyl-L-homocysteine + Cobalt-precorrin 4 + Acceptor (R11580, EC 2.1.1.272). Catalysed by precorrin-3B C17-methyltransferase / cobalt-factor III methyltransferase: G3A49_06895, cobJ (G3A49_06900).
6. Cobalt-precorrin 4 => Cobalt-precorrin 5A. Cobalt-precorrin 4 + S-Adenosyl-L-methionine <=> Cobalt-precorrin 5A + S-Adenosyl-L-homocysteine (R05810, EC 2.1.1.271). Catalysed by precorrin-4/cobalt-precorrin-4 C11-methyltransferase: cobM (G3A49_06885).
7. Cobalt-precorrin 5A => Cobalt-precorrin 5B. Cobalt-precorrin 5A + H2O <=> Cobalt-precorrin 5B + Acetaldehyde (R07772, EC 3.7.1.12). Catalysed by cobalt-precorrin 5A hydrolase: cbiG (G3A49_06890).
8. Cobalt-precorrin 5B => Cobalt-precorrin 6. Reaction R07773. No gene is listed for this step.
9. Cobalt-precorrin 6 => Cobalt-dihydro-precorrin 6. Reaction R05812. No gene is listed for this step.
10. Cobalt-dihydro-precorrin 6 => Cobalt-precorrin 7. Cobalt-dihydro-precorrin 6 + S-Adenosyl-L-methionine <=> Cobalt-precorrin 7 + S-Adenosyl-L-homocysteine + CO2 (R07774, EC 2.1.1.196). Catalysed by cobalt-precorrin-6B (C15)-methyltransferase: cbiT (G3A49_06875).
11. Cobalt-precorrin 7 => Cobalt-precorrin 8. Cobalt-precorrin 7 + S-Adenosyl-L-methionine <=> Cobalt-precorrin 8 + S-Adenosyl-L-homocysteine (R07775, EC 2.1.1.289). Catalysed by cobalt-precorrin-7 (C5)-methyltransferase: G3A49_06945.
12. Cobalt-precorrin 8 <=> Cobyrinate (R05814, EC 5.4.99.60). Catalysed by precorrin-8X/cobalt-precorrin-8 methylmutase: G3A49_06940.
13. Cobyrinate => Cob(II)yrinate a,c diamide. Cobyrinate + 2 L-Glutamine + 2 ATP + 2 H2O <=> Cob(II)yrinate a,c diamide + 2 L-Glutamate + 2 ADP + 2 Orthophosphate (R05815, EC 6.3.5.11). Catalysed by cobyrinic acid a,c-diamide synthase: G3A49_05545.

[Heme biosynthesis, plants and bacteria, glutamate => heme (module M00121, partly present)]
1. L-Glutamate => L-Glutamyl-tRNA(Glu). tRNA(Glu) + L-Glutamate + ATP <=> L-Glutamyl-tRNA(Glu) + Diphosphate + AMP (R05578, EC 6.1.1.17). Catalysed by glutamyl-tRNA synthetase: G3A49_17325.
2. L-Glutamyl-tRNA(Glu) => (S)-4-Amino-5-oxopentanoate. L-Glutamyl-tRNA(Glu) + NADPH + H+ <=> (S)-4-Amino-5-oxopentanoate + tRNA(Glu) + NADP+ (R04109, EC 1.2.1.70). Catalysed by glutamyl-tRNA reductase: G3A49_14770.
3. (S)-4-Amino-5-oxopentanoate => 5-Aminolevulinate. 5-Aminolevulinate <=> (S)-4-Amino-5-oxopentanoate (R02272, EC 5.4.3.8). Catalysed by glutamate-1-semialdehyde 2,1-aminomutase: G3A49_00780.
4. 5-Aminolevulinate => Porphobilinogen. 2 5-Aminolevulinate <=> Porphobilinogen + 2 H2O (R00036, EC 4.2.1.24). Catalysed by porphobilinogen synthase: hemB (G3A49_00810).
5. Porphobilinogen => Hydroxymethylbilane. 4 Porphobilinogen + H2O <=> Hydroxymethylbilane + 4 Ammonia (R00084, EC 2.5.1.61). Catalysed by hydroxymethylbilane synthase: hemC (G3A49_00765).
6. Hydroxymethylbilane => Uroporphyrinogen III. Hydroxymethylbilane <=> Uroporphyrinogen III + H2O (R03165, EC 4.2.1.75). Catalysed by uroporphyrinogen-III synthase: G3A49_00755.
7. Uroporphyrinogen III => Coproporphyrinogen III. Reaction R03197. No gene is listed for this step.
8. Coproporphyrinogen III => Protoporphyrinogen IX. Reaction R03220 or R06895. No gene is listed for this step.
9. Protoporphyrinogen IX => Protoporphyrin. Protoporphyrinogen IX + 3 Quinone <=> Protoporphyrin + 3 Hydroquinone (R09489, EC 1.3.5.3). Catalysed by menaquinone-dependent protoporphyrinogen oxidase: G3A49_17050.
10. Protoporphyrin => Heme. Reaction R00310. No gene is listed for this step.

[Cobalamin biosynthesis, aerobic, uroporphyrinogen III => precorrin 2 => cobyrinate a,c-diamide (module M00925, partly present)]
1. Uroporphyrinogen III => Precorrin 2. Reaction R03194 (cobA), as in step 1 of module M00924.
2. Precorrin 2 => Precorrin 3A. S-Adenosyl-L-methionine + Precorrin 2 <=> S-Adenosyl-L-homocysteine + Precorrin 3A + H+ (R03948, EC 2.1.1.130). Catalysed by precorrin-2/cobalt-factor-2 C20-methyltransferase: G3A49_06880.
3. Precorrin 3A => Precorrin 3B. Reaction R05217. No gene is listed for this step.
4. Precorrin 3B => Precorrin 4. S-Adenosyl-L-methionine + Precorrin 3B <=> S-Adenosyl-L-homocysteine + Precorrin 4 (R05180, EC 2.1.1.131). Catalysed by precorrin-3B C17-methyltransferase / cobalt-factor III methyltransferase: G3A49_06895, cobJ.
5. Precorrin 4 => Precorrin 5. S-Adenosyl-L-methionine + Precorrin 4 <=> S-Adenosyl-L-homocysteine + Precorrin 5 (R05181, EC 2.1.1.133). Catalysed by precorrin-4/cobalt-precorrin-4 C11-methyltransferase: cobM.
6. Precorrin 5 => Precorrin 6X. Reaction R05219. No gene is listed for this step.
7. Precorrin 6X => Precorrin 6Y. Reaction R05150. No gene is listed for this step.
8. Precorrin 6Y => Precorrin 8X. Reaction R05149. No gene is listed for this step.
9. Precorrin 8X <=> Hydrogenobyrinate (R05177, EC 5.4.99.61). Catalysed by precorrin-8X/cobalt-precorrin-8 methylmutase: G3A49_06940.
10. Hydrogenobyrinate => Hydrogenobyrinate a,c diamide. Hydrogenobyrinate + 2 L-Glutamine + 2 ATP + 2 H2O <=> Hydrogenobyrinate a,c diamide + 2 Orthophosphate + 2 L-Glutamate + 2 ADP (R05224, EC 6.3.5.9). Catalysed by cobyrinic acid a,c-diamide synthase: G3A49_05545.
11. Hydrogenobyrinate a,c diamide => Cob(II)yrinate a,c diamide. Hydrogenobyrinate a,c diamide + Cobalt ion + ATP + H2O <=> Cob(II)yrinate a,c diamide + Orthophosphate + ADP + H+ (R05227, EC 6.6.1.2). Catalysed by cobaltochelatase CobN: cobN (G3A49_06935).

[Cobalamin biosynthesis, cobyrinate a,c-diamide => cobalamin (module M00122, partly present)]
1. Cob(II)yrinate a,c diamide => Adenosyl cobyrinate a,c diamide. 2 ATP + 2 Cob(II)yrinate a,c diamide + [Reduced NADPH---hemoprotein reductase] <=> 2 Triphosphate + 2 Adenosyl cobyrinate a,c diamide + [Oxidized NADPH---hemoprotein reductase] (R12184, EC 2.5.1.17). Catalysed by cob(I)alamin adenosyltransferase: G3A49_15195; cob(I)alamin adenosyltransferase: G3A49_05550.
2. Adenosyl cobyrinate a,c diamide => Adenosyl cobyrinate hexaamide. Adenosyl cobyrinate a,c diamide + 4 L-Glutamine + 4 ATP + 4 H2O <=> Adenosyl cobyrinate hexaamide + 4 L-Glutamate + 4 Orthophosphate + 4 ADP (R05225, EC 6.3.5.10). Catalysed by adenosylcobyric acid synthase: G3A49_05855.
3. Adenosyl cobyrinate hexaamide => Adenosyl cobinamide. ATP + Adenosyl cobyrinate hexaamide + (R)-1-Aminopropan-2-ol <=> ADP + Orthophosphate + Adenosyl cobinamide (R07302, EC 6.3.1.10). Catalysed by adenosylcobinamide-phosphate synthase: cobD (G3A49_02975).
4. Adenosyl cobinamide => Adenosyl cobinamide phosphate. Reaction R05221 or R06558. No gene is listed for this step.
- Alternative to steps 3-4: Adenosyl cobyrinate hexaamide => Adenosyl cobinamide phosphate. Adenosyl cobyrinate hexaamide + D-1-Aminopropan-2-ol O-phosphate + ATP <=> Adenosyl cobinamide phosphate + ADP + Orthophosphate (R06529, EC 6.3.1.10). Catalysed by adenosylcobinamide-phosphate synthase: cobD.
5. Adenosyl cobinamide phosphate => Adenosine-GDP-cobinamide. Adenosyl cobinamide phosphate + GTP <=> Adenosine-GDP-cobinamide + Diphosphate (R05222, EC 2.7.7.62). Catalysed by adenosylcobinamide-phosphate guanylyltransferase: G3A49_02985.
6. New starting compound: Dimethylbenzimidazole => N1-(5-Phospho-alpha-D-ribosyl)-5,6-dimethylbenzimidazole. Reaction R04148. No gene is listed for this step.
7. N1-(5-Phospho-alpha-D-ribosyl)-5,6-dimethylbenzimidazole => alpha-Ribazole. Reaction R04594. No gene is listed for this step.
8. Adenosine-GDP-cobinamide + alpha-Ribazole => Cobamide coenzyme. Cobamide coenzyme + GMP <=> Adenosine-GDP-cobinamide + alpha-Ribazole (R05223, EC 2.7.8.26). Catalysed by adenosylcobinamide-GDP ribazoletransferase: cobS (G3A49_02980).

[Further reactions]
- Cob(I)yrinate a,c diamide => Adenosyl cobyrinate a,c diamide. Cob(I)yrinate a,c diamide + ATP <=> Adenosyl cobyrinate a,c diamide + Triphosphate (R05220, EC 2.5.1.17). Catalysed by cob(I)alamin adenosyltransferase: G3A49_15195; cob(I)alamin adenosyltransferase: G3A49_05550.
- Protoporphyrin => Magnesium protoporphyrin. ATP + Protoporphyrin + Magnesium cation + H2O <=> ADP + Orthophosphate + Magnesium protoporphyrin + 2 H+ (R03877, EC 6.6.1.1). Catalysed by magnesium chelatase subunit D: G3A49_06930.
- Fe2+ => Fe3+. Oxygen + 4 Fe2+ + 4 H+ <=> 4 Fe3+ + 2 H2O (R00078, EC 1.16.3.1). Catalysed by bacterioferritin: G3A49_01455.
- Heme => Heme O. Heme + H2O + trans,trans-Farnesyl diphosphate <=> Heme O + Diphosphate (R07411, EC 2.5.1.141). Catalysed by heme o synthase: G3A49_08295.
- Heme O => Heme A. Heme O + H2O + 2 Acceptor <=> Heme A + 2 Reduced acceptor (R07412, EC 1.17.99.9). Catalysed by heme a synthase: G3A49_15395.
- Adenosyl cobinamide => Adenosyl cobyrinate hexaamide. Adenosyl cobyrinate hexaamide + (R)-1-Aminopropan-2-ol <=> Adenosyl cobinamide + H2O (R05226, EC 3.5.1.90). Catalysed by adenosylcobinamide hydrolase: G3A49_03000.
- Cob(I)alamin => Cobamide coenzyme. ATP + Cob(I)alamin <=> Triphosphate + Cobamide coenzyme (R01492, EC 2.5.1.17). Catalysed by cob(I)alamin adenosyltransferase: G3A49_15195; cob(I)alamin adenosyltransferase: G3A49_05550.
- L-Threonine O-3-phosphate => D-1-Aminopropan-2-ol O-phosphate. L-Threonine O-3-phosphate <=> D-1-Aminopropan-2-ol O-phosphate + CO2 (R06530, EC 4.1.1.81). Catalysed by threonine-phosphate decarboxylase: G3A49_02995.
- Cobinamide => Adenosyl cobinamide. ATP + Cobinamide <=> Triphosphate + Adenosyl cobinamide (R07268, EC 2.5.1.17). Catalysed by cob(I)alamin adenosyltransferase: G3A49_15195; cob(I)alamin adenosyltransferase: G3A49_05550.

[Modules complete in this genome]
- Heme biosynthesis, archaea, siroheme => heme (M00847)
